One subsystem of iMG746.kb.fix (nidhi112000/iMG746), a genome-scale metabolic model of an organism or community that the file does not name: 13 reactions and 9 genes.
The model file names no subsystems; reactions are grouped by the subsystem or pathway that their identifiers have in BiGG, VMH, KEGG or MetaCyc, so a group may be only a fragment of its pathway.

1. threo iso homo 2citrate dehydrogenase
   NAD → CO2 + NADH + 2-oxoheptanedioic acid  (cytosol)
   Genes: MBAR_RS07185

2. alpha-ketopimelate:CoA ligase
   Acetyl-CoA + H2O + 2-oxoheptanedioic acid → (R)-(homo)3citrate + CoA + H+  (cytosol)
   Genes: MBAR_RS05090 and MBAR_RS11630
   MetaNetX MNXR95666

3. cis homo 3aconitate hydrolase, EC 4.2.1.114
   H2O + cis-(homo)3aconitate ⇌  (cytosol)
   Genes: MBAR_RS10415 and MBAR_RS01380 and MBAR_RS03875

4. cis homo 2aconitate hydrolase, EC 4.2.1.114
   cis-(homo)2aconitate + H2O ⇌  (cytosol)
   Genes: MBAR_RS10415 and MBAR_RS01380 and MBAR_RS03875

5. threo-isohomocitrate dehydrogenase
   threo-isohomocitrate + NAD → CO2 + NADH + 2-oxohexanedioic acid  (cytosol)
   Genes: MBAR_RS07185
   MetaNetX MNXR104867

6. alpha-ketoadipate:CoA ligase
   Acetyl-CoA + H2O + 2-oxohexanedioic acid → (R)-(homo)2citrate + CoA + H+  (cytosol)
   Genes: MBAR_RS05090 and MBAR_RS11630
   MetaNetX MNXR95652

7. alpha-ketoglutarate:CoA ligase, EC 4.1.3.-
   Acetyl-CoA + 2-Oxoglutarate → CoA + H+ + trans-homoaconitate  (cytosol)
   Genes: MBAR_RS05090 and MBAR_RS11630
   KEGG R08213; MetaNetX MNXR95653

8. trans-homoaconitate hydrolase
   H2O + trans-homoaconitate ⇌ S-homocitrate  (cytosol)
   MetaNetX MNXR104801

9. (S)-homocitrate dehydratase
   S-homocitrate ⇌ H2O + cis-Homoaconitate  (cytosol)
   Genes: MBAR_RS07180 and MBAR_RS12055 and MBAR_RS11505 and MBAR_RS01380 and MBAR_RS10415
   MetaNetX MNXR104369

10. threo iso homo 3citrate dehydrogenase
   NAD → 2-oxooctanedioic acid + CO2 + NADH  (cytosol)
   Genes: MBAR_RS07185

11. alpha-ketosubmerate:CoA ligase
   2-oxooctanedioic acid + Acetyl-CoA + H2O → Glycerate + Pimeloyl-CoA  (cytosol)
   MetaNetX MNXR142377

12. alpha-ketosubmerate decarboxylase
   2-oxooctanedioic acid + H+ → 7-oxoheptanoic acid + CO2  (cytosol)
   MetaNetX MNXR95673

13. 7-mercaptoheptanoate synthase
   7-oxoheptanoic acid + L-Cysteine + H+ + NADH → 7-mercaptoheptanoic acid + NAD + L-Serine  (cytosol)
   MetaNetX MNXR95110

Genes: MBAR_RS07185, MBAR_RS10415, MBAR_RS01380, MBAR_RS03875, MBAR_RS05090, MBAR_RS11630, MBAR_RS07180, MBAR_RS12055, MBAR_RS11505

Subsystem: Coenzyme B Biosynthesis